lane122s000516_shovill (franciscozorrilla/soil_auxo): Nitrogen metabolism
Organism: an organism or community that the file does not name
6 reactions and 2 genes.
The model file names no subsystems; reactions are grouped by the subsystem or pathway that their identifiers have in BiGG, VMH, KEGG or MetaCyc, so a group may be only a fragment of its pathway.

reaction | equation | compartment | EC | gene rule | PMID
NO3R1bpp: Nitrate reductase (Ubiquinol-8) | Nitrate [periplasm] + Ubiquinol-8 [cytosol] => H2O [periplasm] + Nitrite [periplasm] + Ubiquinone-8 [cytosol] | several | - | - | -
NTRIR3pp: Nitrite Reductase (Ubiquinole-8, periplasm) | 2 H+ [periplasm] + Nitrite [periplasm] + 3 Ubiquinol-8 [cytosol] => 2 H2O [periplasm] + Ammonium [periplasm] + 3 Ubiquinone-8 [cytosol] | several | - | - | -
NODOx: Nitric oxide dioxygenase | NADH + 2 Nitric oxide + 2 O2 => H+ + NAD+ + 2 Nitrate | cytosol | 1.14.12.17 | contig00009_80 | -
NODOy: Nitric oxide dioxygenase | NADPH + 2 Nitric oxide + 2 O2 => H+ + NADP+ + 2 Nitrate | cytosol | 1.14.12.17 | contig00009_80 | -
UREASE: Urea carboxylase | ATP + Bicarbonate + Urea <=> ADP + Allophanate + H+ + Phosphate | cytosol | 6.3.4.6 | contig00003_378 | -
ALPHNH: Allophanate hydrolase | Allophanate + H2O + 3 H+ => 2 CO2 + 2 Ammonium | cytosol | 3.5.1.54 | contig00003_378 | -